Automatically generated from KEGG database (sysbiomics/Limosilactobacillus_reuteri_KUB_AC5-GSMM): Porphyrin and chlorophyll metabolism
Organism: an organism or community that the file does not name
42 reactions and 27 genes.

reaction | equation | compartment | EC | gene rule | PMID
R00036: 5-aminolevulinate hydro-lyase (adding 5-aminolevulinate and cyclizing; porphobilinogen-forming) | 2 5-Aminolevulinate <=> 2 H2O + Porphobilinogen | system | 4.2.1.24 | LAR_1589 | -
R00084: porphobilinogen:(4-[2-carboxyethyl]-3-[carboxymethyl]pyrrol-2-yl)methyltransferase (hydrolysing); | H2O + 4 Porphobilinogen <=> 4 Ammonia + Hydroxymethylbilane | system | 2.5.1.61 | LAR_1590 | -
R03165: Hydroxymethylbilane hydro-lyase(cyclizing) | Hydroxymethylbilane <=> H2O + Uroporphyrinogen III | system | 4.2.1.75 | LAR_1600 | -
R03194: S-adenosyl-L-methionine:uroporphyrin-III C-methyltransferase | 2 S-Adenosyl-L-methionine + Uroporphyrinogen III <=> 2 S-Adenosyl-L-homocysteine + Precorrin 2 | system | 2.1.1.107 | LAR_1600 | -
R03948: S-adenosyl-L-methionine:precorrin-4 C20-methyltransferase | S-Adenosyl-L-methionine + Precorrin 2 <=> S-Adenosyl-L-homocysteine + H+ + Precorrin 3A | system | 2.1.1.130 | LAR_1598 | -
R05180: S-adenosyl-L-methionine:precorrin-3B C17-methyltransferase | S-Adenosyl-L-methionine + Precorrin 3B <=> S-Adenosyl-L-homocysteine + Precorrin 4 | system | 2.1.1.131 | LAR_1602 | -
R05181: S-adenosyl-L-methionine:precorrin-4 C11 methyltransferase | S-Adenosyl-L-methionine + Precorrin 4 <=> S-Adenosyl-L-homocysteine + Precorrin 5 | system | 2.1.1.133 | LAR_1604 | -
R05808: S-adenosyl-L-methionine:cobalt-factor-II C20-methyltransferase | S-Adenosyl-L-methionine + Cobalt-sirohydrochlorin <=> S-Adenosyl-L-homocysteine + Cobalt-factor III | system | 2.1.1.151 | LAR_1598 | -
R05809: precorrin-3B C17-methyltransferase | S-Adenosyl-L-methionine + Cobalt-precorrin 3 <=> S-Adenosyl-L-homocysteine + Cobalt-precorrin 4 | system | 2.1.1.131 | LAR_1602 | -
R05810: cobalt-precorrin-4 methyltransferase | S-Adenosyl-L-methionine + Cobalt-precorrin 4 <=> S-Adenosyl-L-homocysteine + Cobalt-precorrin 5A | system | 2.1.1.271 | LAR_1604 | -
R07773: S-adenosyl-L-methionine:cobalt-precorrin-5B (C1)-methyltransferase | S-Adenosyl-L-methionine + Cobalt-precorrin 5B <=> S-Adenosyl-L-homocysteine + Cobalt-precorrin 6 | system | 2.1.1.195 | LAR_1607 | -
R07774: S-adenosyl-L-methionine:cobalt-precorrin-6B C15-methyltransferase (C12-decarboxylating) | S-Adenosyl-L-methionine + Cobalt-dihydro-precorrin 6 <=> CO2 + S-Adenosyl-L-homocysteine + Cobalt-precorrin 7 | system | 2.1.1.196 | LAR_1605 | -
R07775: S-adenosyl-L-methionine:cobalt-precorrin-7 C5-methyltransferase | S-Adenosyl-L-methionine + Cobalt-precorrin 7 <=> S-Adenosyl-L-homocysteine + Cobalt-precorrin 8 | system | 2.1.1.289 | LAR_1606 | -
R05814: precorrin-8 11,12-methylmutase | Cobalt-precorrin 8 <=> Cobyrinate | system | 5.4.99.60 | LAR_1608 | -
R05815: cobyrinate:L-glutamine amido-ligase (ADP-forming) | 2 H2O + 2 ATP + 2 L-Glutamine + Cobyrinate <=> 2 ADP + 2 Orthophosphate + 2 L-Glutamate + Cob(II)yrinate a,c diamide | system | 6.3.5.11 | LAR_1610 | -
R05224: Hydrogenobyrinate  <=> Hydrogenobyrinate a,c diamide | 2 H2O + 2 ATP + 2 L-Glutamine + Hydrogenobyrinate <=> 2 ADP + 2 Orthophosphate + 2 L-Glutamate + Hydrogenobyrinate a,c diamide | system | 6.3.5.9 | LAR_1610 | -
R05225: adenosylcobyric acid synthase (glutamine-hydrolysing) | 4 H2O + 4 ATP + 4 L-Glutamine + Adenosyl cobyrinate a,c diamide <=> 4 ADP + 4 Orthophosphate + 4 L-Glutamate + Adenosyl cobyrinate hexaamide | system | 6.3.5.10 | LAR_1593 | -
R05578: L-glutamate:tRNA(Glu) ligase (AMP-forming) | ATP + L-Glutamate + tRNA(Glu) <=> Diphosphate + AMP + L-Glutamyl-tRNA(Glu) | system | 6.1.1.17, 6.1.1.24 | LAR_1134 | -
R04109: L-glutamate-semialdehyde: NADP+ oxidoreductase(L-glutamyl-tRNA(Glu)-forming) | NADPH + H+ + L-Glutamyl-tRNA(Glu) <=> NADP+ + tRNA(Glu) + (S)-4-Amino-5-oxopentanoate | system | 1.2.1.70 | LAR_1591 | -
R02272: (S)-4-Amino-5-oxopentanoate 4,5-aminomutase | 5-Aminolevulinate <=> (S)-4-Amino-5-oxopentanoate | system | 5.4.3.8 | LAR_1588 | -
R06529: adenosylcobyric acid:(R)-1-aminopropan-2-yl phosphate ligase | ATP + D-1-Aminopropan-2-ol O-phosphate + Adenosyl cobyrinate hexaamide <=> ADP + Orthophosphate + Adenosyl cobinamide phosphate | system | 6.3.1.10 | LAR_1609 | -
R05221: Adenosyl cobinamide kinase | ATP + Adenosyl cobinamide <=> ADP + Adenosyl cobinamide phosphate | system | 2.7.1.156 | LAR_1587 | -
R05222: GTP:adenosylcobinamide-phosphate guanylyltransferase | GTP + Adenosyl cobinamide phosphate <=> Diphosphate + Adenosine-GDP-cobinamide | system | 2.7.7.62 | LAR_1587 | -
R05223: Adenosylcobalamin 5'-phosphate synthase | GMP + Cobamide coenzyme <=> alpha-Ribazole + Adenosine-GDP-cobinamide | system | 2.7.8.26 | LAR_1586 | -
R04594: alpha-ribazole 5-phosphate phosphatase | H2O + N1-(5-Phospho-alpha-D-ribosyl)-5,6-dimethylbenzimidazole <=> Orthophosphate + alpha-Ribazole | system | 3.1.3.73 | LAR_1585 | -
R06558: rxn04413 | GTP + Adenosyl cobinamide <=> GDP + Adenosyl cobinamide phosphate | system | 2.7.1.156 | LAR_1587 | -
R07302: adenosylcobyric acid:(R)-1-aminopropan-2-ol ligase (ADP-forming) | ATP + (R)-1-Aminopropan-2-ol + Adenosyl cobyrinate hexaamide <=> ADP + Orthophosphate + Adenosyl cobinamide | system | 6.3.1.10 | LAR_1609 | -
R12184: ATP:Cob(II)yrinate diamide Cobeta-adenosyltransferase | 2 ATP + [Reduced NADPH---hemoprotein reductase] + 2 Cob(II)yrinate a,c diamide => 2 Triphosphate + [Oxidized NADPH---hemoprotein reductase] + 2 Adenosyl cobyrinate a,c diamide | system | 2.5.1.17 | LAR_1613 or LAR_1625 | -
R01492: ATP:cob(I)alamin Co-beta-adenosyltransferase | ATP + Cob(I)alamin <=> Cobamide coenzyme + Triphosphate | system | 2.5.1.17 | LAR_1613 or LAR_1625 | -
R05220: ATP:cob(I)yrinic acid-a,c-diamide Cobeta-adenosyltransferase | ATP + Cob(I)yrinate a,c diamide <=> Triphosphate + Adenosyl cobyrinate a,c diamide | system | 2.5.1.17 | LAR_1613 or LAR_1625 | -
R05812: cobalt-precorrin-6B:NAD+ oxidoreductase | NADH + H+ + Cobalt-precorrin 6 <=> NAD+ + Cobalt-dihydro-precorrin 6 | system | 1.3.1.106 | LAR_1601 | -
R07772: cobalt-precorrin 5A acylhydrolase | H2O + Cobalt-precorrin 5A <=> Acetaldehyde + Cobalt-precorrin 5B | system | 3.7.1.12 | LAR_1603 | -
R03947: S-Adenosyl-L-methionine:uroporphyrin-III C-methyltransferase | NAD+ + Precorrin 2 <=> NADH + H+ + Sirohydrochlorin | system | 1.3.1.76 | LAR_1592 | -
R02864: S-Adenosyl-L-methionine:uroporphyrin-III C-methyltransferase | 2 H+ + Siroheme <=> Sirohydrochlorin + Fe2+ | system | 4.99.1.4 | LAR_1592 | -
R05807: sirohydrochlorin cobalt-lyase | Cobalt ion + Sirohydrochlorin <=> 2 H+ + Cobalt-sirohydrochlorin | system | 4.99.1.3 | LAR_1599 | -
R00310: protoheme ferro-lyase (protoporphyrin-forming) | Protoporphyrin + Fe2+ <=> Heme + 2 H+ | system | 4.99.1.1 | LAR_1460 | -
R11329: Fe-coproporphyrin-III ferro-lyase (coproporphyrin-III-forming) | 2 H+ + Fe-coproporphyrin III <=> Coproporphyrin III + Fe2+ | system | 4.99.1.9 | LAR_1460 | -
R03166: rxn02265 | Hydroxymethylbilane <=> H2O + Uroporphyrinogen I | system | - | - | -
R04148: Nicotinate-nucleotide:dimethylbenzimidazole phospho-D-ribosyltransferase | Nicotinate D-ribonucleotide + Dimethylbenzimidazole <=> H+ + Nicotinate + N1-(5-Phospho-alpha-D-ribosyl)-5,6-dimethylbenzimidazole | system | 2.4.2.21 | LAR_1583 | -
R05150: precorrin-6Y:NADP+ oxidoreductase | NADP+ + Precorrin 6Y <=> NADPH + H+ + Precorrin 6X | system | 1.3.1.54 | LAR_1601 | -
R05177: precorrin 8X 11,12-methylmutase | Precorrin 8X <=> Hydrogenobyrinate | system | 5.4.99.61 | LAR_1608 | -
R07268: ATP:cobinamide Cobeta-adenosyltransferase | ATP + Cobinamide => Triphosphate + Adenosyl cobinamide | system | 2.5.1.17 | LAR_1613 or LAR_1625 | -

Genes: LAR_1589, LAR_1590, LAR_1460, LAR_1613, LAR_1625, LAR_1588, LAR_1592, LAR_1600, LAR_1598, LAR_1591, LAR_1583, LAR_1585, LAR_1601, LAR_1608, LAR_1602, LAR_1604, LAR_1587, LAR_1586, LAR_1610, LAR_1593, LAR_1134, LAR_1599, LAR_1609, LAR_1603, LAR_1607, LAR_1605, LAR_1606